phospholipid biosynthesis (CL(18:1(9Z)/15:0cyclo/18:1(9Z)/15:0cyclo))

Organism: Pseudomonas aeruginosa PAO1
Source: PAMDB

Proteins:
Cardiolipin synthase (cls, PA5394); Glycerol-3-phosphate acyltransferase (plsB, PA3673)

Metabolites:
Coenzyme A; Phosphate; Dihydroxyacetone phosphate; Water; NADP; NADPH; Pyrophosphate; Hydrogen Ion; Cytidine triphosphate; Cytidine monophosphate; Glycerol 3-phosphate; Glycerol; Stearoyl-CoA